Galactose metabolism - Streptococcus agalactiae NGBS572
KEGG pathway sagg00052
Organism: Streptococcus agalactiae NGBS572 (Prokaryotes > Bacteria > Bacilli > Streptococcus)
The steps and any description are KEGG's general ones. This genome's genes are matched to them by orthology.
Class: Metabolism > Carbohydrate metabolism

## Galactose degradation, Leloir pathway, galactose => alpha-D-glucose-1P (module M00632, complete in this genome)
1. D-Galactose <=> alpha-D-Galactose (R10619, EC 5.1.3.3). Catalysed by aldose 1-epimerase: EN73_02630.
2. alpha-D-Galactose => alpha-D-Galactose 1-phosphate. ATP + alpha-D-Galactose <=> ADP + alpha-D-Galactose 1-phosphate (R01092, EC 2.7.1.6). Catalysed by galactokinase: EN73_02615.
3. alpha-D-Galactose 1-phosphate + UDP-glucose <=> UDP-alpha-D-galactose + D-Glucose 1-phosphate. UDP-glucose + alpha-D-Galactose 1-phosphate <=> D-Glucose 1-phosphate + UDP-alpha-D-galactose (R00955, EC 2.7.7.12). Catalysed by UDPglucose--hexose-1-phosphate uridylyltransferase: EN73_02620.
4. UDP-alpha-D-galactose <=> UDP-glucose. UDP-glucose <=> UDP-alpha-D-galactose (R00291, EC 5.1.3.2). Catalysed by UDP-glucose 4-epimerase: EN73_02625, EN73_09180.

## Further reactions
  D-Tagatose 6-phosphate <=> D-Tagatose 1,6-bisphosphate. D-Tagatose 6-phosphate + ATP <=> D-Tagatose 1,6-bisphosphate + ADP (R03236, EC 2.7.1.11, 2.7.1.144). Catalysed by 6-phosphofructokinase 1: EN73_05005; tagatose 6-phosphate kinase: EN73_09210.
  D-Tagatose 1,6-bisphosphate <=> Glycerone phosphate + D-Glyceraldehyde 3-phosphate (R01069, EC 4.1.2.40). Catalysed by tagatose 1,6-diphosphate aldolase: EN73_09205.
  D-Tagatose 6-phosphate <=> D-Tagatose 1,6-bisphosphate. CTP + D-Tagatose 6-phosphate <=> CDP + D-Tagatose 1,6-bisphosphate (R03237, EC 2.7.1.11). Catalysed by 6-phosphofructokinase 1: EN73_05005.
  D-Tagatose 6-phosphate <=> D-Tagatose 1,6-bisphosphate. UTP + D-Tagatose 6-phosphate <=> UDP + D-Tagatose 1,6-bisphosphate (R03238, EC 2.7.1.11). Catalysed by 6-phosphofructokinase 1: EN73_05005.
  D-Tagatose 6-phosphate <=> D-Tagatose 1,6-bisphosphate. ITP + D-Tagatose 6-phosphate <=> IDP + D-Tagatose 1,6-bisphosphate (R03239, EC 2.7.1.11). Catalysed by 6-phosphofructokinase 1: EN73_05005.
  Galactitol => Galactitol 1-phosphate. Galactitol + Protein N(pi)-phospho-L-histidine <=> Galactitol 1-phosphate + Protein histidine (R05570, EC 2.7.1.200). Catalysed by galactitol PTS system EIIA component: EN73_02575, EN73_02555; galactitol PTS system EIIB component: EN73_02560, EN73_02585; galactitol PTS system EIIC component: EN73_02565, EN73_02580, EN73_08845.
  alpha-D-Glucose <=> alpha-D-Glucose 6-phosphate. ATP + alpha-D-Glucose <=> ADP + alpha-D-Glucose 6-phosphate (R01786, EC 2.7.1.2). Catalysed by glucokinase: EN73_02820.
  D-Galactose 6-phosphate <=> D-Tagatose 6-phosphate (R03240, EC 5.3.1.26). Catalysed by galactose-6-phosphate isomerase: EN73_09215, EN73_09220.
  alpha-D-Galactosyl-(1->3)-1D-myo-inositol <=> D-Galactose + myo-Inositol. alpha-D-Galactosyl-(1->3)-1D-myo-inositol + H2O <=> myo-Inositol + D-Galactose (R01194, EC 3.2.1.22). Catalysed by alpha-galactosidase: EN73_02610.
  Raffinose => Sucrose. Raffinose + H2O <=> D-Galactose + Sucrose (R01103, EC 3.2.1.22). Catalysed by alpha-galactosidase: EN73_02610.
  Sucrose => D-Glucose + D-Fructose. Sucrose + H2O <=> D-Fructose + D-Glucose (R00801, EC 3.2.1.26). Catalysed by beta-fructofuranosidase: EN73_08285.
  Raffinose => Melibiose. Raffinose + H2O <=> Melibiose + D-Fructose (R02410, EC 3.2.1.26). Catalysed by beta-fructofuranosidase: EN73_08285.
  Melibiose => D-Galactose + D-Glucose. Melibiose + H2O <=> D-Galactose + D-Glucose (R01101, EC 3.2.1.22). Catalysed by alpha-galactosidase: EN73_02610.
  Stachyose => D-Galactose + Raffinose. Stachyose + H2O <=> Raffinose + D-Galactose (R03634, EC 3.2.1.22). Catalysed by alpha-galactosidase: EN73_02610.
  Stachyose => D-Gal alpha 1->6D-Gal alpha 1->6D-Glucose. Stachyose + H2O <=> D-Gal alpha 1->6D-Gal alpha 1->6D-Glucose + D-Fructose (R03635, EC 3.2.1.26). Catalysed by beta-fructofuranosidase: EN73_08285.
  D-Gal alpha 1->6D-Gal alpha 1->6D-Glucose => Melibiose + D-Galactose. D-Gal alpha 1->6D-Gal alpha 1->6D-Glucose + H2O <=> D-Galactose + Melibiose (R05549, EC 3.2.1.22). Catalysed by alpha-galactosidase: EN73_02610.
  D-Glucose 1-phosphate <=> UDP-glucose. UTP + D-Glucose 1-phosphate <=> Diphosphate + UDP-glucose (R00289, EC 2.7.7.9). Catalysed by UTP--glucose-1-phosphate uridylyltransferase: EN73_02325.
  D-Glucose 1-phosphate <=> alpha-D-Glucose 6-phosphate (R00959, EC 5.4.2.2). Catalysed by phosphoglucomutase: EN73_05520, EN73_02925.
  3-beta-D-Galactosyl-sn-glycerol <=> Glycerol + D-Galactose. 3-beta-D-Galactosyl-sn-glycerol + H2O <=> D-Galactose + Glycerol (R01104, EC 3.2.1.22). Catalysed by alpha-galactosidase: EN73_02610.
  Epimelibiose <=> D-Mannose + D-Galactose. Epimelibiose + H2O <=> D-Mannose + D-Galactose (R01329, EC 3.2.1.22). Catalysed by alpha-galactosidase: EN73_02610.
  Melibiitol <=> D-Sorbitol + D-Galactose. Melibiitol + H2O <=> D-Sorbitol + D-Galactose (R02926, EC 3.2.1.22). Catalysed by alpha-galactosidase: EN73_02610.
  N-Acetyl-D-galactosamine => N-Acetyl-D-galactosamine 6-phosphate. N-Acetyl-D-galactosamine + Protein N(pi)-phospho-L-histidine <=> N-Acetyl-D-galactosamine 6-phosphate + Protein histidine (R08366, EC 2.7.1.-). Catalysed by N-acetylgalactosamine PTS system EIIA component: EN73_09080; N-acetylgalactosamine PTS system EIIB component: EN73_09070; N-acetylgalactosamine PTS system EIIC component: EN73_09065; N-acetylgalactosamine PTS system EIID component: EN73_09060.
  D-Galactosamine => D-Galactosamine 6-phosphate. D-Galactosamine + Protein N(pi)-phospho-L-histidine <=> D-Galactosamine 6-phosphate + Protein histidine (R08367, EC 2.7.1.-). Catalysed by N-acetylgalactosamine PTS system EIIA component: EN73_09080.

## Modules complete in this genome
  Galactose degradation, Leloir pathway, galactose => alpha-D-glucose-1P (M00632)
  UDP-Gal biosynthesis, Gal => UDP-Gal (M00554)
